A KEGG organism pathway
Organism: Mycobacterium tuberculosis variant africanum (Prokaryotes > Bacteria > Actinomycetota > Mycobacterium)
Projected from a reference pathway through KEGG orthologs, so not all of it need apply to this organism.

[Reaction sequence 1]
(1) Pyruvate + Thiamin diphosphate => 2-(alpha-Hydroxyethyl)thiamine diphosphate. Pyruvate + Thiamin diphosphate <=> 2-(alpha-Hydroxyethyl)thiamine diphosphate + CO2 (R00014, EC 1.2.4.1). Catalysed by pyruvate dehydrogenase E1 component: aceE (MAF_22520).
(2) 2-(alpha-Hydroxyethyl)thiamine diphosphate + Enzyme N6-(lipoyl)lysine <=> [Dihydrolipoyllysine-residue acetyltransferase] S-acetyldihydrolipoyllysine + Thiamin diphosphate (R03270, EC 1.2.4.1). Catalysed by pyruvate dehydrogenase E1 component: aceE.
(3) [Dihydrolipoyllysine-residue acetyltransferase] S-acetyldihydrolipoyllysine => Acetyl-CoA + Enzyme N6-(dihydrolipoyl)lysine. Acetyl-CoA + Enzyme N6-(dihydrolipoyl)lysine <=> CoA + [Dihydrolipoyllysine-residue acetyltransferase] S-acetyldihydrolipoyllysine (R02569, EC 2.3.1.12). Catalysed by pyruvate dehydrogenase E2 component (dihydrolipoyllysine-residue acetyltransferase): sucB (MAF_22260).
- Alternative to steps 1-3: Pyruvate => Acetyl-CoA. Pyruvate + CoA + NAD+ <=> Acetyl-CoA + CO2 + NADH + H+ (R00209, EC 1.2.1.104). Catalysed by pyruvate dehydrogenase E1 component: aceE; dihydrolipoyl dehydrogenase: lpd (MAF_04650); pyruvate dehydrogenase E2 component (dihydrolipoyllysine-residue acetyltransferase): sucB.
(4) Enzyme N6-(dihydrolipoyl)lysine <=> Enzyme N6-(lipoyl)lysine. Enzyme N6-(dihydrolipoyl)lysine + NAD+ <=> Enzyme N6-(lipoyl)lysine + NADH + H+ (R07618, EC 1.8.1.4). Catalysed by dihydrolipoyl dehydrogenase: lpd.

[Reaction sequence 2]
(1) Octanoyl-[acp] => [Lipoyl-carrier protein E2]-N6-octanoyl-L-lysine. Octanoyl-[acp] + Lipoyl-carrier protein E2 <=> [Lipoyl-carrier protein E2]-N6-octanoyl-L-lysine + Acyl-carrier protein (R12427, EC 2.3.1.181). Catalysed by lipoyl(octanoyl) transferase: lipB (MAF_22280).
(2) [Lipoyl-carrier protein E2]-N6-octanoyl-L-lysine => Enzyme N6-(dihydrolipoyl)lysine. [Lipoyl-carrier protein E2]-N6-octanoyl-L-lysine + [Fe-S] cluster scaffold protein carrying a [4Fe-4S]2+ cluster + 2 S-Adenosyl-L-methionine + 2 Reduced [2Fe-2S] ferredoxin + 8 H+ <=> Enzyme N6-(dihydrolipoyl)lysine + [Fe-S] cluster scaffold protein + 2 Hydrogen sulfide + 4 Fe2+ + 2 L-Methionine + 2 5'-Deoxyadenosine + 2 Oxidized [2Fe-2S] ferredoxin (R12423, EC 2.8.1.8). Catalysed by lipoyl synthase: lipA (MAF_22290).
(3) From the substrate of step 1: Octanoyl-[acp] => [Glycine cleavage system H]-N6-octanoyl-L-lysine. Octanoyl-[acp] + Glycine cleavage system H <=> [Glycine cleavage system H]-N6-octanoyl-L-lysine + Acyl-carrier protein (R12428, EC 2.3.1.181). Catalysed by lipoyl(octanoyl) transferase: lipB.
(4) [Glycine cleavage system H]-N6-octanoyl-L-lysine => Dihydrolipoylprotein. [Glycine cleavage system H]-N6-octanoyl-L-lysine + [Fe-S] cluster scaffold protein carrying a [4Fe-4S]2+ cluster + 2 S-Adenosyl-L-methionine + 2 Reduced [2Fe-2S] ferredoxin + 8 H+ <=> Dihydrolipoylprotein + [Fe-S] cluster scaffold protein + 2 Hydrogen sulfide + 4 Fe2+ + 2 L-Methionine + 2 5'-Deoxyadenosine + 2 Oxidized [2Fe-2S] ferredoxin (R12424, EC 2.8.1.8). Catalysed by lipoyl synthase: lipA.

[Reaction sequence 3]
(1) Glycine + Lipoylprotein <=> [Protein]-S8-aminomethyldihydrolipoyllysine + CO2 (R03425, EC 1.4.4.2). Catalysed by glycine cleavage system P protein (glycine dehydrogenase): gcvB (MAF_18540).
(2) [Protein]-S8-aminomethyldihydrolipoyllysine + Tetrahydrofolate <=> Dihydrolipoylprotein + 5,10-Methylenetetrahydrofolate + Ammonia (R04125, EC 2.1.2.10). Catalysed by glycine cleavage system T protein (aminomethyltransferase): gcvT (MAF_22220).
(3) Dihydrolipoylprotein <=> Lipoylprotein. Dihydrolipoylprotein + NAD+ <=> Lipoylprotein + NADH + H+ (R03815, EC 1.8.1.4). Catalysed by dihydrolipoyl dehydrogenase: lpd.
(4) From the substrate of step 2: Glycine + Tetrahydrofolate => Ammonia + 5,10-Methylenetetrahydrofolate. Glycine + Tetrahydrofolate + NAD+ <=> 5,10-Methylenetetrahydrofolate + Ammonia + CO2 + NADH + H+ (R01221, EC 1.4.1.27). Catalysed by glycine cleavage system P protein (glycine dehydrogenase): gcvB; dihydrolipoyl dehydrogenase: lpd; glycine cleavage system T protein (aminomethyltransferase): gcvT; glycine cleavage system H protein: gcvH (MAF_18480).

[Further reactions]
- Links Enzyme N6-(dihydrolipoyl)lysine + 2-Methylpropanoyl-CoA and [Dihydrolipoyllysine-residue (2-methylpropanoyl)transferase] S-(2-methylpropanoyl)dihydrolipoyllysine. 2-Methylpropanoyl-CoA + Enzyme N6-(dihydrolipoyl)lysine <=> CoA + [Dihydrolipoyllysine-residue (2-methylpropanoyl)transferase] S-(2-methylpropanoyl)dihydrolipoyllysine (R02662, EC 2.3.1.168). Catalysed by 2-oxoisovalerate dehydrogenase E2 component (dihydrolipoyl transacylase): pdhC (MAF_25100).
- Links Enzyme N6-(dihydrolipoyl)lysine + (S)-2-Methylbutanoyl-CoA and [Dihydrolipoyllysine-residue (2-methylpropanoyl)transferase] S-(2-methylbutanoyl)dihydrolipoyllysine. (S)-2-Methylbutanoyl-CoA + Enzyme N6-(dihydrolipoyl)lysine <=> CoA + [Dihydrolipoyllysine-residue (2-methylpropanoyl)transferase] S-(2-methylbutanoyl)dihydrolipoyllysine (R03174, EC 2.3.1.168). Catalysed by 2-oxoisovalerate dehydrogenase E2 component (dihydrolipoyl transacylase): pdhC.
- Links Enzyme N6-(dihydrolipoyl)lysine + 3-Methylbutanoyl-CoA and [Dihydrolipoyllysine-residue (2-methylpropanoyl)transferase] S-(3-methylbutanoyl)dihydrolipoyllysine. 3-Methylbutanoyl-CoA + Enzyme N6-(dihydrolipoyl)lysine <=> CoA + [Dihydrolipoyllysine-residue (2-methylpropanoyl)transferase] S-(3-methylbutanoyl)dihydrolipoyllysine (R04097, EC 2.3.1.168). Catalysed by 2-oxoisovalerate dehydrogenase E2 component (dihydrolipoyl transacylase): pdhC.
- 2-Oxoglutarate + Thiamin diphosphate => 3-Carboxy-1-hydroxypropyl-ThPP. 2-Oxoglutarate + Thiamin diphosphate <=> 3-Carboxy-1-hydroxypropyl-ThPP + CO2 (R00621, EC 1.2.4.2). Catalysed by multifunctional 2-oxoglutarate metabolism enzyme: sucA (MAF_12670).
- 3-Carboxy-1-hydroxypropyl-ThPP + Enzyme N6-(lipoyl)lysine <=> [Dihydrolipoyllysine-residue succinyltransferase] S-succinyldihydrolipoyllysine + Thiamin diphosphate (R03316, EC 1.2.4.2). Catalysed by multifunctional 2-oxoglutarate metabolism enzyme: sucA.
- Links Thiamin diphosphate + 3-Methyl-2-oxobutanoic acid and 2-Methyl-1-hydroxypropyl-ThPP. 3-Methyl-2-oxobutanoic acid + Thiamin diphosphate <=> 2-Methyl-1-hydroxypropyl-ThPP + CO2 (R07599, EC 1.2.4.4). Catalysed by 2-oxoisovalerate dehydrogenase E1 component subunit alpha: pdhA (MAF_25120); 2-oxoisovalerate dehydrogenase E1 component subunit beta: pdhB (MAF_25110).
- Links 2-Methyl-1-hydroxypropyl-ThPP + Enzyme N6-(lipoyl)lysine and Thiamin diphosphate + [Dihydrolipoyllysine-residue (2-methylpropanoyl)transferase] S-(2-methylpropanoyl)dihydrolipoyllysine. 2-Methyl-1-hydroxypropyl-ThPP + Enzyme N6-(lipoyl)lysine <=> [Dihydrolipoyllysine-residue (2-methylpropanoyl)transferase] S-(2-methylpropanoyl)dihydrolipoyllysine + Thiamin diphosphate (R07600, EC 1.2.4.4). Catalysed by 2-oxoisovalerate dehydrogenase E1 component subunit alpha: pdhA; 2-oxoisovalerate dehydrogenase E1 component subunit beta: pdhB.
- Links Thiamin diphosphate + 4-Methyl-2-oxopentanoate and 3-Methyl-1-hydroxybutyl-ThPP. 4-Methyl-2-oxopentanoate + Thiamin diphosphate <=> 3-Methyl-1-hydroxybutyl-ThPP + CO2 (R07601, EC 1.2.4.4). Catalysed by 2-oxoisovalerate dehydrogenase E1 component subunit alpha: pdhA; 2-oxoisovalerate dehydrogenase E1 component subunit beta: pdhB.
- Links 3-Methyl-1-hydroxybutyl-ThPP + Enzyme N6-(lipoyl)lysine and Thiamin diphosphate + [Dihydrolipoyllysine-residue (2-methylpropanoyl)transferase] S-(3-methylbutanoyl)dihydrolipoyllysine. 3-Methyl-1-hydroxybutyl-ThPP + Enzyme N6-(lipoyl)lysine <=> [Dihydrolipoyllysine-residue (2-methylpropanoyl)transferase] S-(3-methylbutanoyl)dihydrolipoyllysine + Thiamin diphosphate (R07602, EC 1.2.4.4). Catalysed by 2-oxoisovalerate dehydrogenase E1 component subunit alpha: pdhA; 2-oxoisovalerate dehydrogenase E1 component subunit beta: pdhB.
- Links Thiamin diphosphate + (S)-3-Methyl-2-oxopentanoic acid and 2-Methyl-1-hydroxybutyl-ThPP. (S)-3-Methyl-2-oxopentanoic acid + Thiamin diphosphate <=> 2-Methyl-1-hydroxybutyl-ThPP + CO2 (R07603, EC 1.2.4.4). Catalysed by 2-oxoisovalerate dehydrogenase E1 component subunit alpha: pdhA; 2-oxoisovalerate dehydrogenase E1 component subunit beta: pdhB.
- Links 2-Methyl-1-hydroxybutyl-ThPP + Enzyme N6-(lipoyl)lysine and Thiamin diphosphate + [Dihydrolipoyllysine-residue (2-methylpropanoyl)transferase] S-(2-methylbutanoyl)dihydrolipoyllysine. 2-Methyl-1-hydroxybutyl-ThPP + Enzyme N6-(lipoyl)lysine <=> [Dihydrolipoyllysine-residue (2-methylpropanoyl)transferase] S-(2-methylbutanoyl)dihydrolipoyllysine + Thiamin diphosphate (R07604, EC 1.2.4.4). Catalysed by 2-oxoisovalerate dehydrogenase E1 component subunit alpha: pdhA; 2-oxoisovalerate dehydrogenase E1 component subunit beta: pdhB.
- [Dihydrolipoyllysine-residue succinyltransferase] S-succinyldihydrolipoyllysine => Succinyl-CoA + Enzyme N6-(dihydrolipoyl)lysine. Succinyl-CoA + Enzyme N6-(dihydrolipoyl)lysine <=> CoA + [Dihydrolipoyllysine-residue succinyltransferase] S-succinyldihydrolipoyllysine (R02570, EC 2.3.1.61). Catalysed by multifunctional 2-oxoglutarate metabolism enzyme: sucA.

Name of this pathway: Lipoic acid metabolism - Mycobacterium tuberculosis variant africanum
KEGG pathway maf00785
Class: Metabolism > Metabolism of cofactors and vitamins

[Modules complete in this genome]
- Glycine cleavage system (M00621)
- Pyruvate oxidation, pyruvate => acetyl-CoA (M00307)
- Lipoic acid biosynthesis, plants and bacteria, octanoyl-ACP => dihydrolipoyl-E2/H (M00881)
